Biosynthesis of secondary metabolites - Staphylococcus aureus subsp. aureus SA40 (CA-MRSA) (part 1 of 2)
KEGG pathway saus01110
Organism: Staphylococcus aureus subsp. aureus SA40 (CA-MRSA) (Prokaryotes > Bacteria > Bacilli > Staphylococcus)
The steps and any description are KEGG's general ones. This genome's genes are matched to them by orthology.
Class: Pathway map

Valine/isoleucine biosynthesis, pyruvate => valine / 2-oxobutanoate => isoleucine (module M00019, complete in this genome)
(1) Pyruvate <=> (S)-2-Acetolactate. (S)-2-Acetolactate + CO2 <=> 2 Pyruvate (R00226, EC 2.2.1.6). Catalysed by acetolactate synthase I/II/III large subunit: ilvB (SA40_1811), SA40_1961; acetolactate synthase I/III small subunit: SA40_1812.
(2) (S)-2-Acetolactate <=> 3-Hydroxy-3-methyl-2-oxobutanoic acid (R05071, EC 1.1.1.86). Catalysed by ketol-acid reductoisomerase: ilvC (SA40_1813).
(3) 3-Hydroxy-3-methyl-2-oxobutanoic acid <=> (R)-2,3-Dihydroxy-3-methylbutanoate. (R)-2,3-Dihydroxy-3-methylbutanoate + NADP+ <=> 3-Hydroxy-3-methyl-2-oxobutanoic acid + NADPH + H+ (R04440, EC 1.1.1.86). Catalysed by ketol-acid reductoisomerase: ilvC.
* Alternative to steps 2-3: (S)-2-Acetolactate => (R)-2,3-Dihydroxy-3-methylbutanoate. (R)-2,3-Dihydroxy-3-methylbutanoate + NADP+ <=> (S)-2-Acetolactate + NADPH + H+ (R04439, EC 1.1.1.86). Catalysed by ketol-acid reductoisomerase: ilvC.
(4) (R)-2,3-Dihydroxy-3-methylbutanoate <=> 3-Methyl-2-oxobutanoic acid. (R)-2,3-Dihydroxy-3-methylbutanoate <=> 3-Methyl-2-oxobutanoic acid + H2O (R04441, EC 4.2.1.9). Catalysed by dihydroxy-acid dehydratase: ilvD (SA40_1810).
(5) 3-Methyl-2-oxobutanoic acid <=> L-Valine. L-Valine + 2-Oxoglutarate <=> 3-Methyl-2-oxobutanoic acid + L-Glutamate (R01214, EC 2.6.1.42). Catalysed by branched-chain amino acid aminotransferase: SA40_0494.
(6) New starting compound: 2-Oxobutanoate <=> (S)-2-Aceto-2-hydroxybutanoate. Pyruvate + 2-Oxobutanoate <=> (S)-2-Aceto-2-hydroxybutanoate + CO2 (R08648, EC 2.2.1.6). Catalysed by acetolactate synthase I/II/III large subunit: ilvB, SA40_1961; acetolactate synthase I/III small subunit: SA40_1812.
(7) (S)-2-Aceto-2-hydroxybutanoate <=> (R)-3-Hydroxy-3-methyl-2-oxopentanoate (R05069, EC 1.1.1.86). Catalysed by ketol-acid reductoisomerase: ilvC.
(8) (R)-3-Hydroxy-3-methyl-2-oxopentanoate <=> (R)-2,3-Dihydroxy-3-methylpentanoate. (R)-2,3-Dihydroxy-3-methylpentanoate + NADP+ <=> (R)-3-Hydroxy-3-methyl-2-oxopentanoate + NADPH + H+ (R05068, EC 1.1.1.86). Catalysed by ketol-acid reductoisomerase: ilvC.
(9) (R)-2,3-Dihydroxy-3-methylpentanoate <=> (S)-3-Methyl-2-oxopentanoic acid. (R)-2,3-Dihydroxy-3-methylpentanoate <=> (S)-3-Methyl-2-oxopentanoic acid + H2O (R05070, EC 4.2.1.9). Catalysed by dihydroxy-acid dehydratase: ilvD.
(10) (S)-3-Methyl-2-oxopentanoic acid <=> L-Isoleucine. L-Isoleucine + 2-Oxoglutarate <=> (S)-3-Methyl-2-oxopentanoic acid + L-Glutamate (R02199, EC 2.6.1.42). Catalysed by branched-chain amino acid aminotransferase: SA40_0494.

Riboflavin biosynthesis, plants and bacteria, GTP => riboflavin/FMN/FAD (module M00125, complete in this genome)
(1) GTP <=> 2,5-Diamino-6-(5-phospho-D-ribosylamino)pyrimidin-4(3H)-one. GTP + 4 H2O <=> Formate + 2,5-Diamino-6-(5-phospho-D-ribosylamino)pyrimidin-4(3H)-one + 2 Orthophosphate (R00425, EC 3.5.4.25). Catalysed by 3,4-dihydroxy 2-butanone 4-phosphate synthase / GTP cyclohydrolase II: ribA (SA40_1629).
(2) 2,5-Diamino-6-(5-phospho-D-ribosylamino)pyrimidin-4(3H)-one <=> 5-Amino-6-(5'-phosphoribosylamino)uracil. 2,5-Diamino-6-(5-phospho-D-ribosylamino)pyrimidin-4(3H)-one + H2O <=> 5-Amino-6-(5'-phosphoribosylamino)uracil + Ammonia (R03459, EC 3.5.4.26). Catalysed by diaminohydroxyphosphoribosylaminopyrimidine deaminase / 5-amino-6-(5-phosphoribosylamino)uracil reductase: ribD (SA40_1631).
(3) 5-Amino-6-(5'-phosphoribosylamino)uracil <=> 5-Amino-6-(5'-phospho-D-ribitylamino)uracil. 5-Amino-6-(5'-phospho-D-ribitylamino)uracil + NADP+ <=> 5-Amino-6-(5'-phosphoribosylamino)uracil + NADPH + H+ (R03458, EC 1.1.1.193). Catalysed by diaminohydroxyphosphoribosylaminopyrimidine deaminase / 5-amino-6-(5-phosphoribosylamino)uracil reductase: ribD.
(4) 5-Amino-6-(5'-phospho-D-ribitylamino)uracil <=> 5-Amino-6-(1-D-ribitylamino)uracil. 5-Amino-6-(5'-phospho-D-ribitylamino)uracil + H2O <=> 5-Amino-6-(1-D-ribitylamino)uracil + Orthophosphate (R07280, EC 3.1.3.104). Catalysed by 5-amino-6-(5-phospho-D-ribitylamino)uracil phosphatase: SA40_0838.
(5) New starting compound: D-Ribulose 5-phosphate <=> L-3,4-Dihydroxybutan-2-one 4-phosphate. D-Ribulose 5-phosphate <=> L-3,4-Dihydroxybutan-2-one 4-phosphate + Formate (R07281, EC 4.1.99.12). Catalysed by 3,4-dihydroxy 2-butanone 4-phosphate synthase / GTP cyclohydrolase II: ribA.
(6) 5-Amino-6-(1-D-ribitylamino)uracil + L-3,4-Dihydroxybutan-2-one 4-phosphate <=> 6,7-Dimethyl-8-(D-ribityl)lumazine. 5-Amino-6-(1-D-ribitylamino)uracil + L-3,4-Dihydroxybutan-2-one 4-phosphate <=> 6,7-Dimethyl-8-(D-ribityl)lumazine + 2 H2O + Orthophosphate (R04457, EC 2.5.1.78). Catalysed by 6,7-dimethyl-8-ribityllumazine synthase: ribH (SA40_1628).
(7) 6,7-Dimethyl-8-(D-ribityl)lumazine <=> Riboflavin. 2 6,7-Dimethyl-8-(D-ribityl)lumazine <=> Riboflavin + 5-Amino-6-(1-D-ribitylamino)uracil (R00066, EC 2.5.1.9). Catalysed by riboflavin synthase: ribE (SA40_1630).
(8) Riboflavin <=> FMN. ATP + Riboflavin <=> ADP + FMN (R00549, EC 2.7.1.26). Catalysed by riboflavin kinase / FMN adenylyltransferase: SA40_1145.
(9) FMN <=> FAD. ATP + FMN <=> Diphosphate + FAD (R00161, EC 2.7.7.2). Catalysed by riboflavin kinase / FMN adenylyltransferase: SA40_1145.

Menaquinone biosynthesis, chorismate (+ polyprenyl-PP) => menaquinol (module M00116, complete in this genome)
(1) Chorismate <=> Isochorismate (R01717, EC 5.4.4.2). Catalysed by menaquinone-specific isochorismate synthase: SA40_0913.
(2) Isochorismate <=> 2-Succinyl-5-enolpyruvyl-6-hydroxy-3-cyclohexene-1-carboxylate. Isochorismate + 2-Oxoglutarate <=> 2-Succinyl-5-enolpyruvyl-6-hydroxy-3-cyclohexene-1-carboxylate + CO2 (R08165, EC 2.2.1.9). Catalysed by 2-succinyl-5-enolpyruvyl-6-hydroxy-3-cyclohexene-1-carboxylate synthase: SA40_0914.
(3) 2-Succinyl-5-enolpyruvyl-6-hydroxy-3-cyclohexene-1-carboxylate <=> (1R,6R)-6-Hydroxy-2-succinylcyclohexa-2,4-diene-1-carboxylate. 2-Succinyl-5-enolpyruvyl-6-hydroxy-3-cyclohexene-1-carboxylate <=> (1R,6R)-6-Hydroxy-2-succinylcyclohexa-2,4-diene-1-carboxylate + Pyruvate (R08166, EC 4.2.99.20). Catalysed by 2-succinyl-6-hydroxy-2,4-cyclohexadiene-1-carboxylate synthase: SA40_0915.
(4) (1R,6R)-6-Hydroxy-2-succinylcyclohexa-2,4-diene-1-carboxylate <=> 2-Succinylbenzoate. 2-Succinylbenzoate + H2O <=> (1R,6R)-6-Hydroxy-2-succinylcyclohexa-2,4-diene-1-carboxylate (R04031, EC 4.2.1.113). Catalysed by o-succinylbenzoate synthase: SA40_1652.
(5) 2-Succinylbenzoate <=> 2-Succinylbenzoyl-CoA. ATP + 2-Succinylbenzoate + CoA <=> AMP + Diphosphate + 2-Succinylbenzoyl-CoA (R04030, EC 6.2.1.26). Catalysed by o-succinylbenzoate---CoA ligase: SA40_1653.
(6) 2-Succinylbenzoyl-CoA <=> 1,4-Dihydroxy-2-naphthoyl-CoA. 2-Succinylbenzoyl-CoA <=> 1,4-Dihydroxy-2-naphthoyl-CoA + H2O (R07263, EC 4.1.3.36). Catalysed by naphthoate synthase: menB (SA40_0916).
(7) 1,4-Dihydroxy-2-naphthoyl-CoA <=> 1,4-Dihydroxy-2-naphthoate. 1,4-Dihydroxy-2-naphthoyl-CoA + H2O <=> 1,4-Dihydroxy-2-naphthoate + CoA (R07262, EC 3.1.2.28). Catalysed by 1,4-dihydroxy-2-naphthoyl-CoA hydrolase: SA40_0811.
(8) 1,4-Dihydroxy-2-naphthoate + all-trans-Polyprenyl diphosphate <=> Demethylmenaquinol. all-trans-Polyprenyl diphosphate + 1,4-Dihydroxy-2-naphthoate <=> Demethylmenaquinol + Diphosphate + CO2 (R10757, EC 2.5.1.74). Catalysed by 1,4-dihydroxy-2-naphthoate polyprenyltransferase: SA40_0912.
(9) Demethylmenaquinol <=> Menaquinol. Demethylmenaquinol + S-Adenosyl-L-methionine <=> Menaquinol + S-Adenosyl-L-homocysteine (R09736, EC 2.1.1.163). Catalysed by demethylmenaquinone methyltransferase / 2-methoxy-6-polyprenyl-1,4-benzoquinol methylase: menH (SA40_1344).

Shikimate pathway, phosphoenolpyruvate + erythrose-4P => chorismate (module M00022, complete in this genome)
(1) Phosphoenolpyruvate + D-Erythrose 4-phosphate <=> 2-Dehydro-3-deoxy-D-arabino-heptonate 7-phosphate. Phosphoenolpyruvate + D-Erythrose 4-phosphate + H2O <=> 2-Dehydro-3-deoxy-D-arabino-heptonate 7-phosphate + Orthophosphate (R01826, EC 2.5.1.54). Catalysed by 3-deoxy-7-phosphoheptulonate synthase / chorismate mutase: SA40_1599.
(2) 2-Dehydro-3-deoxy-D-arabino-heptonate 7-phosphate <=> 3-Dehydroquinate. 2-Dehydro-3-deoxy-D-arabino-heptonate 7-phosphate <=> 3-Dehydroquinate + Orthophosphate (R03083, EC 4.2.3.4). Catalysed by 3-dehydroquinate synthase: aroB (SA40_1340).
(3) 3-Dehydroquinate <=> 3-Dehydroshikimate. 3-Dehydroquinate <=> 3-Dehydroshikimate + H2O (R03084, EC 4.2.1.10). Catalysed by 3-dehydroquinate dehydratase I: SA40_0742.
(4) 3-Dehydroshikimate <=> Shikimate. Shikimate + NADP+ <=> 3-Dehydroshikimate + NADPH + H+ (R02413, EC 1.1.1.25). Catalysed by shikimate dehydrogenase: aroE (SA40_1466).
(5) Shikimate <=> Shikimate 3-phosphate. ATP + Shikimate <=> ADP + Shikimate 3-phosphate (R02412, EC 2.7.1.71). Catalysed by shikimate kinase: SA40_1409.
(6) Shikimate 3-phosphate <=> 5-O-(1-Carboxyvinyl)-3-phosphoshikimate. Phosphoenolpyruvate + Shikimate 3-phosphate <=> Orthophosphate + 5-O-(1-Carboxyvinyl)-3-phosphoshikimate (R03460, EC 2.5.1.19). Catalysed by 3-phosphoshikimate 1-carboxyvinyltransferase: aroA (SA40_1339).
(7) 5-O-(1-Carboxyvinyl)-3-phosphoshikimate <=> Chorismate. 5-O-(1-Carboxyvinyl)-3-phosphoshikimate <=> Chorismate + Orthophosphate (R01714, EC 4.2.3.5). Catalysed by chorismate synthase: aroC (SA40_1341).

Staphyloferrin B biosynthesis, L-serine => staphyloferrin B (module M00875, complete in this genome)
(1) L-Serine <=> O-Phospho-L-serine. ATP + L-Serine <=> ADP + O-Phospho-L-serine (R12344, EC 2.7.1.225). Catalysed by L-serine kinase (ATP) / ParB family transcriptional regulator, heme-responsive regulator: SA40_0091.
(2) O-Phospho-L-serine <=> N-[(2S)-2-Amino-2-carboxyethyl]-L-glutamate. O-Phospho-L-serine + L-Glutamate <=> N-[(2S)-2-Amino-2-carboxyethyl]-L-glutamate + Orthophosphate (R11705, EC 2.5.1.140). Catalysed by N-(2-amino-2-carboxyethyl)-L-glutamate synthase: sbnA (SA40_0083).
(3) N-[(2S)-2-Amino-2-carboxyethyl]-L-glutamate <=> L-2,3-Diaminopropanoate. N-[(2S)-2-Amino-2-carboxyethyl]-L-glutamate + NAD+ + H2O <=> 2-Oxoglutarate + L-2,3-Diaminopropanoate + NADH + H+ (R11655, EC 1.5.1.51). Catalysed by N-[(2S)-2-amino-2-carboxyethyl]-L-glutamate dehydrogenase: sbnB (SA40_0084).
(4) L-2,3-Diaminopropanoate + Citrate <=> 2-[(L-Alanin-3-ylcarbamoyl)methyl]-2-hydroxybutanedioate. ATP + L-2,3-Diaminopropanoate + Citrate <=> AMP + Diphosphate + 2-[(L-Alanin-3-ylcarbamoyl)methyl]-2-hydroxybutanedioate (R12308, EC 6.3.2.54). Catalysed by L-2,3-diaminopropanoate---citrate ligase: sbnE (SA40_0087).
(5) 2-[(L-Alanin-3-ylcarbamoyl)methyl]-2-hydroxybutanedioate <=> 2-[(2-Aminoethylcarbamoyl)methyl]-2-hydroxybutanedioate. 2-[(L-Alanin-3-ylcarbamoyl)methyl]-2-hydroxybutanedioate <=> 2-[(2-Aminoethylcarbamoyl)methyl]-2-hydroxybutanedioate + CO2 (R12309, EC 4.1.1.117). Catalysed by 2-[(L-alanin-3-ylcarbamoyl)methyl]-2-hydroxybutanedioate decarboxylase: sbnH (SA40_0090).
(6) 2-[(2-Aminoethylcarbamoyl)methyl]-2-hydroxybutanedioate <=> 2-[(L-Alanin-3-ylcarbamoyl)methyl]-3-(2-aminoethylcarbamoyl)-2-hydroxypropanoate. ATP + 2-[(2-Aminoethylcarbamoyl)methyl]-2-hydroxybutanedioate + L-2,3-Diaminopropanoate <=> AMP + Diphosphate + 2-[(L-Alanin-3-ylcarbamoyl)methyl]-3-(2-aminoethylcarbamoyl)-2-hydroxypropanoate (R12311, EC 6.3.2.55). Catalysed by 2-[(L-alanin-3-ylcarbamoyl)methyl]-3-(2-aminoethylcarbamoyl)-2-hydroxypropanoate/diaminobutyryl-citryl-ethanolamine synthase: sbnF (SA40_0088).
(7) 2-[(L-Alanin-3-ylcarbamoyl)methyl]-3-(2-aminoethylcarbamoyl)-2-hydroxypropanoate <=> Staphyloferrin B. ATP + 2-[(L-Alanin-3-ylcarbamoyl)methyl]-3-(2-aminoethylcarbamoyl)-2-hydroxypropanoate + 2-Oxoglutarate <=> AMP + Diphosphate + Staphyloferrin B (R12312, EC 6.3.2.56). Catalysed by staphyloferrin B/achromobactin synthase: sbnC (SA40_0085).

Tryptophan biosynthesis, chorismate => tryptophan (module M00023, complete in this genome)
(1) Chorismate <=> Anthranilate. Chorismate + Ammonia <=> Anthranilate + Pyruvate + H2O (R00985, EC 4.1.3.27). Catalysed by anthranilate synthase component I: trpE (SA40_1244); anthranilate synthase component II: trpG (SA40_1245). Alternatively: Chorismate + L-Glutamine <=> Anthranilate + Pyruvate + L-Glutamate (R00986, EC 4.1.3.27). Catalysed by anthranilate synthase component I: trpE; anthranilate synthase component II: trpG.
(2) Anthranilate <=> N-(5-Phospho-D-ribosyl)anthranilate. N-(5-Phospho-D-ribosyl)anthranilate + Diphosphate <=> Anthranilate + 5-Phospho-alpha-D-ribose 1-diphosphate (R01073, EC 2.4.2.18). Catalysed by anthranilate phosphoribosyltransferase: trpD (SA40_1246).
(3) N-(5-Phospho-D-ribosyl)anthranilate <=> 1-(2-Carboxyphenylamino)-1-deoxy-D-ribulose 5-phosphate (R03509, EC 5.3.1.24). Catalysed by phosphoribosylanthranilate isomerase: trpF (SA40_1248).
(4) 1-(2-Carboxyphenylamino)-1-deoxy-D-ribulose 5-phosphate <=> Indoleglycerol phosphate. 1-(2-Carboxyphenylamino)-1-deoxy-D-ribulose 5-phosphate <=> Indoleglycerol phosphate + CO2 + H2O (R03508, EC 4.1.1.48). Catalysed by indole-3-glycerol phosphate synthase: trpC (SA40_1247).
(5) Indoleglycerol phosphate <=> L-Tryptophan. L-Serine + Indoleglycerol phosphate <=> L-Tryptophan + D-Glyceraldehyde 3-phosphate + H2O (R02722, EC 4.2.1.20). Catalysed by tryptophan synthase alpha chain: trpA (SA40_1250); tryptophan synthase beta chain: trpB (SA40_1249).

Threonine biosynthesis, aspartate => homoserine => threonine (module M00018, complete in this genome)
(1) L-Aspartate <=> 4-Phospho-L-aspartate. ATP + L-Aspartate <=> ADP + 4-Phospho-L-aspartate (R00480, EC 2.7.2.4). Catalysed by aspartate kinase: SA40_1206, lysC (SA40_1268).
(2) 4-Phospho-L-aspartate <=> L-Aspartate 4-semialdehyde. L-Aspartate 4-semialdehyde + Orthophosphate + NADP+ <=> 4-Phospho-L-aspartate + NADPH + H+ (R02291, EC 1.2.1.11). Catalysed by aspartate-semialdehyde dehydrogenase: asd (SA40_1269).
(3) L-Aspartate 4-semialdehyde <=> L-Homoserine. L-Homoserine + NAD+ <=> L-Aspartate 4-semialdehyde + NADH + H+ (R01773, EC 1.1.1.3). Catalysed by homoserine dehydrogenase: SA40_1207. Alternatively: L-Homoserine + NADP+ <=> L-Aspartate 4-semialdehyde + NADPH + H+ (R01775, EC 1.1.1.3). Catalysed by homoserine dehydrogenase: SA40_1207.
(4) L-Homoserine <=> O-Phospho-L-homoserine. ATP + L-Homoserine <=> ADP + O-Phospho-L-homoserine (R01771, EC 2.7.1.39). Catalysed by homoserine kinase: thrB (SA40_1209).
(5) O-Phospho-L-homoserine <=> L-Threonine. O-Phospho-L-homoserine + H2O <=> L-Threonine + Orthophosphate (R01466, EC 4.2.3.1). Catalysed by threonine synthase: thrC (SA40_1208).

Pantothenate biosynthesis, valine/L-aspartate => pantothenate (module M00119, complete in this genome)
(1) L-Valine <=> 3-Methyl-2-oxobutanoic acid. Reaction R01214 (SA40_0494), as in step 5 of module M00019.
(2) 3-Methyl-2-oxobutanoic acid <=> 2-Dehydropantoate. 5,10-Methylenetetrahydrofolate + 3-Methyl-2-oxobutanoic acid + H2O <=> Tetrahydrofolate + 2-Dehydropantoate (R01226, EC 2.1.2.11). Catalysed by 3-methyl-2-oxobutanoate hydroxymethyltransferase: panB (SA40_2353).
(3) 2-Dehydropantoate <=> (R)-Pantoate. (R)-Pantoate + NADP+ <=> 2-Dehydropantoate + NADPH + H+ (R02472, EC 1.1.1.169). Catalysed by 2-dehydropantoate 2-reductase: SA40_2194, SA40_2354.
(4) New starting compound: L-Aspartate <=> beta-Alanine. L-Aspartate <=> beta-Alanine + CO2 (R00489, EC 4.1.1.11). Catalysed by aspartate 1-decarboxylase: panD (SA40_2351).
(5) (R)-Pantoate + beta-Alanine <=> Pantothenate. ATP + (R)-Pantoate + beta-Alanine <=> AMP + Diphosphate + Pantothenate (R02473, EC 6.3.2.1). Catalysed by pantoate--beta-alanine ligase: panC (SA40_2352).

Staphyloxanthin biosynthesis, bacteria, farnesyl-PP => staphyloxanthin (module M01038, complete in this genome)
(1) trans,trans-Farnesyl diphosphate <=> Presqualene diphosphate. 2 trans,trans-Farnesyl diphosphate <=> Diphosphate + Presqualene diphosphate (R00702, EC 2.5.1.96). Catalysed by 4,4'-diapophytoene synthase: crtM (SA40_2316).
(2) Presqualene diphosphate <=> 4,4'-Diapophytoene. Presqualene diphosphate <=> 4,4'-Diapophytoene + Diphosphate (R09793, EC 2.5.1.96). Catalysed by 4,4'-diapophytoene synthase: crtM.
(3) 4,4'-Diapophytoene <=> 4,4'-Diaponeurosporene. 4,4'-Diapophytoene + 3 FAD <=> 4,4'-Diaponeurosporene + 3 FADH2 (R07653, EC 1.3.8.2). Catalysed by 4,4'-diapophytoene desaturase: crtN (SA40_2315).
(4) 4,4'-Diaponeurosporene => 4,4'-Diaponeurosporen-4-al. 4,4'-Diaponeurosporene + 2 Reduced acceptor + 2 Oxygen <=> 4,4'-Diaponeurosporen-4-al + 2 Acceptor + 3 H2O (R09727, EC 1.14.99.44). Catalysed by diapolycopene oxygenase: SA40_2318.
(5) 4,4'-Diaponeurosporen-4-al => 4,4'-Diaponeurosporenic acid. 4,4'-Diaponeurosporen-4-al + Reduced acceptor + Oxygen <=> 4,4'-Diaponeurosporenic acid + Acceptor + H2O (R09728, EC 1.2.99.-). Catalysed by 4,4'-diapolycopenoate synthase / 4,4'-diaponeurosporenal dehydrogenase: SA40_1762; diapolycopene oxygenase: SA40_2318.
(6) 4,4'-Diaponeurosporenic acid <=> Glucosyl-4,4'-diaponeurosporenoate (R07655, EC 2.4.1.-). Catalysed by 4,4'-diaponeurosporenoate glycosyltransferase: SA40_2317.
(7) Glucosyl-4,4'-diaponeurosporenoate <=> Staphyloxanthin (R07656, EC 2.3.1.-). Catalysed by glycosyl-4,4'-diaponeurosporenoate acyltransferase: SA40_2319.

Leucine biosynthesis, 2-oxoisovalerate => 2-oxoisocaproate (module M00432, complete in this genome)
(1) 3-Methyl-2-oxobutanoic acid + Acetyl-CoA <=> alpha-Isopropylmalate. alpha-Isopropylmalate + CoA <=> Acetyl-CoA + 3-Methyl-2-oxobutanoic acid + H2O (R01213, EC 2.3.3.13). Catalysed by 2-isopropylmalate synthase: SA40_0843, leuA (SA40_1814).
(2) alpha-Isopropylmalate <=> (2R,3S)-3-Isopropylmalate. alpha-Isopropylmalate <=> 2-Isopropylmaleate + H2O (R03968, EC 4.2.1.33). Catalysed by 3-isopropylmalate/(R)-2-methylmalate dehydratase large subunit: leuC (SA40_1816); 3-isopropylmalate/(R)-2-methylmalate dehydratase small subunit: leuD (SA40_1817). Then: (2R,3S)-3-Isopropylmalate <=> 2-Isopropylmaleate + H2O (R04001, EC 4.2.1.33). Catalysed by 3-isopropylmalate/(R)-2-methylmalate dehydratase large subunit: leuC; 3-isopropylmalate/(R)-2-methylmalate dehydratase small subunit: leuD.
(3) (2R,3S)-3-Isopropylmalate => 4-Methyl-2-oxopentanoate. (2R,3S)-3-Isopropylmalate + NAD+ <=> (2S)-2-Isopropyl-3-oxosuccinate + NADH + H+ (R04426, EC 1.1.1.85). Catalysed by 3-isopropylmalate dehydrogenase: leuB (SA40_1815). Then: 4-Methyl-2-oxopentanoate + CO2 <=> (2S)-2-Isopropyl-3-oxosuccinate (R01652). Non-enzymatic.

C10-C20 isoprenoid biosynthesis, bacteria (module M00364, complete in this genome)
(1) Dimethylallyl diphosphate + Isopentenyl diphosphate <=> Geranyl diphosphate. Dimethylallyl diphosphate + Isopentenyl diphosphate <=> Diphosphate + Geranyl diphosphate (R01658, EC 2.5.1.1). Catalysed by geranylgeranyl diphosphate synthase, type II: SA40_1393.
(2) Geranyl diphosphate + Isopentenyl diphosphate <=> trans,trans-Farnesyl diphosphate. Geranyl diphosphate + Isopentenyl diphosphate <=> Diphosphate + trans,trans-Farnesyl diphosphate (R02003, EC 2.5.1.10). Catalysed by geranylgeranyl diphosphate synthase, type II: SA40_1393.
(3) trans,trans-Farnesyl diphosphate + Isopentenyl diphosphate <=> Geranylgeranyl diphosphate. trans,trans-Farnesyl diphosphate + Isopentenyl diphosphate <=> Diphosphate + Geranylgeranyl diphosphate (R02061, EC 2.5.1.29). Catalysed by geranylgeranyl diphosphate synthase, type II: SA40_1393.

Staphyloferrin A biosynthesis, L-ornithine => staphyloferrin A (module M00876, complete in this genome)
(1) L-Ornithine <=> D-Ornithine (R00672, EC 5.1.1.12). Catalysed by ornithine racemase: SA40_1933.
(2) D-Ornithine + Citrate <=> N5-Citryl-D-ornithine. D-Ornithine + Citrate + ATP <=> N5-Citryl-D-ornithine + AMP + Diphosphate (R12353, EC 6.3.2.58). Catalysed by D-ornithine---citrate ligase: SA40_1936.
(3) N5-Citryl-D-ornithine + Citrate <=> Staphyloferrin A. N5-Citryl-D-ornithine + Citrate + ATP <=> Staphyloferrin A + AMP + Diphosphate (R12354, EC 6.3.2.57). Catalysed by staphyloferrin A synthase: SA40_1934.

Cysteine biosynthesis, serine => cysteine (module M00021, complete in this genome)
(1) L-Serine <=> O-Acetyl-L-serine. L-Serine + Acetyl-CoA <=> O-Acetyl-L-serine + CoA (R00586, EC 2.3.1.30). Catalysed by serine O-acetyltransferase: cysE (SA40_0468).
(2) O-Acetyl-L-serine + Hydrogen sulfide <=> L-Cysteine. O-Acetyl-L-serine + Hydrogen sulfide <=> L-Cysteine + Acetate (R00897, EC 2.5.1.47). Catalysed by cysteine synthase: SA40_0452.

Histidine biosynthesis, PRPP => histidine (module M00026, partly present)
(1) 5-Phospho-alpha-D-ribose 1-diphosphate <=> 1-(5-Phospho-D-ribosyl)-ATP. 1-(5-Phospho-D-ribosyl)-ATP + Diphosphate <=> ATP + 5-Phospho-alpha-D-ribose 1-diphosphate (R01071, EC 2.4.2.17). Catalysed by ATP phosphoribosyltransferase: hisG (SA40_2437).
(2) 1-(5-Phospho-D-ribosyl)-ATP <=> Phosphoribosyl-AMP. 1-(5-Phospho-D-ribosyl)-ATP + H2O <=> Phosphoribosyl-AMP + Diphosphate (R04035, EC 3.6.1.31). Catalysed by phosphoribosyl-AMP cyclohydrolase / phosphoribosyl-ATP pyrophosphohydrolase: hisIE (SA40_2430).
(3) Phosphoribosyl-AMP <=> 5-(5-Phospho-D-ribosylaminoformimino)-1-(5-phosphoribosyl)-imidazole-4-carboxamide. Phosphoribosyl-AMP + H2O <=> 5-(5-Phospho-D-ribosylaminoformimino)-1-(5-phosphoribosyl)-imidazole-4-carboxamide (R04037, EC 3.5.4.19). Catalysed by phosphoribosyl-AMP cyclohydrolase / phosphoribosyl-ATP pyrophosphohydrolase: hisIE.
(4) 5-(5-Phospho-D-ribosylaminoformimino)-1-(5-phosphoribosyl)-imidazole-4-carboxamide <=> N-(5'-Phospho-D-1'-ribulosylformimino)-5-amino-1-(5''-phospho-D-ribosyl)-4-imidazolecarboxamide (R04640, EC 5.3.1.16). Catalysed by phosphoribosylformimino-5-aminoimidazole carboxamide ribotide isomerase: hisA (SA40_2432).
(5) N-(5'-Phospho-D-1'-ribulosylformimino)-5-amino-1-(5''-phospho-D-ribosyl)-4-imidazolecarboxamide <=> D-erythro-1-(Imidazol-4-yl)glycerol 3-phosphate. N-(5'-Phospho-D-1'-ribulosylformimino)-5-amino-1-(5''-phospho-D-ribosyl)-4-imidazolecarboxamide + L-Glutamine <=> D-erythro-1-(Imidazol-4-yl)glycerol 3-phosphate + 1-(5'-Phosphoribosyl)-5-amino-4-imidazolecarboxamide + L-Glutamate (R04558, EC 4.3.2.10). Catalysed by imidazole glycerol-phosphate synthase subunit HisF: hisF (SA40_2431); imidazole glycerol-phosphate synthase subunit HisH: hisH (SA40_2433).
(6) D-erythro-1-(Imidazol-4-yl)glycerol 3-phosphate <=> 3-(Imidazol-4-yl)-2-oxopropyl phosphate. D-erythro-1-(Imidazol-4-yl)glycerol 3-phosphate <=> 3-(Imidazol-4-yl)-2-oxopropyl phosphate + H2O (R03457, EC 4.2.1.19). Catalysed by imidazoleglycerol-phosphate dehydratase: hisB (SA40_2434).
(7) 3-(Imidazol-4-yl)-2-oxopropyl phosphate <=> L-Histidinol phosphate. L-Histidinol phosphate + 2-Oxoglutarate <=> 3-(Imidazol-4-yl)-2-oxopropyl phosphate + L-Glutamate (R03243, EC 2.6.1.9). Catalysed by histidinol-phosphate aminotransferase: SA40_0664, hisC (SA40_2435).
(8) L-Histidinol phosphate <=> L-Histidinol. Reaction R03013. No gene is listed for this step.
(9) L-Histidinol <=> L-Histidinal. L-Histidinol + NAD+ <=> L-Histidinal + NADH + H+ (R03012, EC 1.1.1.23). Catalysed by histidinol dehydrogenase: hisD (SA40_2436).
(10) L-Histidinal <=> L-Histidine. L-Histidinal + H2O + NAD+ <=> L-Histidine + NADH + H+ (R01163, EC 1.1.1.23). Catalysed by histidinol dehydrogenase: hisD.

Heme biosynthesis, plants and bacteria, glutamate => heme (module M00121, partly present)
(1) L-Glutamate <=> L-Glutamyl-tRNA(Glu). Reaction R05578. No gene is listed for this step.
(2) L-Glutamyl-tRNA(Glu) <=> (S)-4-Amino-5-oxopentanoate. L-Glutamyl-tRNA(Glu) + NADPH + H+ <=> (S)-4-Amino-5-oxopentanoate + tRNA(Glu) + NADP+ (R04109, EC 1.2.1.70). Catalysed by glutamyl-tRNA reductase: hemA (SA40_1534).
(3) (S)-4-Amino-5-oxopentanoate <=> 5-Aminolevulinate. 5-Aminolevulinate <=> (S)-4-Amino-5-oxopentanoate (R02272, EC 5.4.3.8). Catalysed by glutamate-1-semialdehyde 2,1-aminomutase: hemL (SA40_1529), SA40_1704.
(4) 5-Aminolevulinate <=> Porphobilinogen. 2 5-Aminolevulinate <=> Porphobilinogen + 2 H2O (R00036, EC 4.2.1.24). Catalysed by porphobilinogen synthase: hemB (SA40_1530).
(5) Porphobilinogen <=> Hydroxymethylbilane. 4 Porphobilinogen + H2O <=> Hydroxymethylbilane + 4 Ammonia (R00084, EC 2.5.1.61). Catalysed by hydroxymethylbilane synthase: hemC (SA40_1532).
(6) Hydroxymethylbilane <=> Uroporphyrinogen III. Hydroxymethylbilane <=> Uroporphyrinogen III + H2O (R03165, EC 4.2.1.75). Catalysed by uroporphyrinogen-III synthase: hemD (SA40_1531).
(7) Uroporphyrinogen III <=> Coproporphyrinogen III. Uroporphyrinogen III <=> Coproporphyrinogen III + 4 CO2 (R03197, EC 4.1.1.37). Catalysed by uroporphyrinogen decarboxylase: hemE (SA40_1675).
(8) Coproporphyrinogen III <=> Protoporphyrinogen IX. Reaction R03220 or R06895. No gene is listed for this step.
(9) Protoporphyrinogen IX <=> Protoporphyrin. Protoporphyrinogen IX + 3 Oxygen <=> Protoporphyrin + 3 Hydrogen peroxide (R03222, EC 1.3.3.4). Catalysed by protoporphyrinogen/coproporphyrinogen III oxidase: hemY (SA40_1673).
(10) Protoporphyrin <=> Heme. Protoporphyrin + Fe2+ <=> Heme + 2 H+ (R00310, EC 4.98.1.1). Catalysed by protoporphyrin/coproporphyrin ferrochelatase: hemH (SA40_1674).

Siroheme biosynthesis, glutamyl-tRNA => siroheme (module M00846, partly present)
(1) L-Glutamyl-tRNA(Glu) <=> (S)-4-Amino-5-oxopentanoate. Reaction R04109 (hemA), as in step 2 of module M00121.
(2) (S)-4-Amino-5-oxopentanoate <=> 5-Aminolevulinate. Reaction R02272 (hemL, SA40_1704), as in step 3 of module M00121.
(3) 5-Aminolevulinate <=> Porphobilinogen. Reaction R00036 (hemB), as in step 4 of module M00121.
(4) Porphobilinogen <=> Hydroxymethylbilane. Reaction R00084 (hemC), as in step 5 of module M00121.
(5) Hydroxymethylbilane <=> Uroporphyrinogen III. Reaction R03165 (hemD), as in step 6 of module M00121.
(6) Uroporphyrinogen III <=> Precorrin 2. 2 S-Adenosyl-L-methionine + Uroporphyrinogen III <=> 2 S-Adenosyl-L-homocysteine + Precorrin 2 (R03194, EC 2.1.1.107). Catalysed by uroporphyrin-III C-methyltransferase: SA40_2147.
(7) Precorrin 2 <=> Sirohydrochlorin. Precorrin 2 + NAD+ <=> Sirohydrochlorin + NADH + H+ (R03947, EC 1.3.1.76). Catalysed by precorrin-2 dehydrogenase: SA40_2374.
(8) Sirohydrochlorin <=> Siroheme. Reaction R02864. No gene is listed for this step.

Lysine biosynthesis, DAP aminotransferase pathway, aspartate => lysine (module M00527, partly present)
(1) L-Aspartate <=> 4-Phospho-L-aspartate. Reaction R00480 (SA40_1206, lysC), as in step 1 of module M00018.
(2) 4-Phospho-L-aspartate <=> L-Aspartate 4-semialdehyde. Reaction R02291 (asd), as in step 2 of module M00018.
(3) L-Aspartate 4-semialdehyde <=> (2S,4S)-4-Hydroxy-2,3,4,5-tetrahydrodipicolinate. L-Aspartate 4-semialdehyde + Pyruvate <=> (2S,4S)-4-Hydroxy-2,3,4,5-tetrahydrodipicolinate + H2O (R10147, EC 4.3.3.7). Catalysed by 4-hydroxy-tetrahydrodipicolinate synthase: dapA (SA40_1270).
(4) (2S,4S)-4-Hydroxy-2,3,4,5-tetrahydrodipicolinate <=> 2,3,4,5-Tetrahydrodipicolinate. 2,3,4,5-Tetrahydrodipicolinate + NAD+ + H2O <=> (2S,4S)-4-Hydroxy-2,3,4,5-tetrahydrodipicolinate + NADH + H+ (R04198, EC 1.17.1.8). Catalysed by 4-hydroxy-tetrahydrodipicolinate reductase: dapB (SA40_1271). Alternatively: 2,3,4,5-Tetrahydrodipicolinate + NADP+ + H2O <=> (2S,4S)-4-Hydroxy-2,3,4,5-tetrahydrodipicolinate + NADPH + H+ (R04199, EC 1.17.1.8). Catalysed by 4-hydroxy-tetrahydrodipicolinate reductase: dapB.
(5) 2,3,4,5-Tetrahydrodipicolinate <=> LL-2,6-Diaminoheptanedioate. Reaction R07613. No gene is listed for this step.
(6) LL-2,6-Diaminoheptanedioate <=> meso-2,6-Diaminoheptanedioate. Reaction R02735. No gene is listed for this step.
(7) meso-2,6-Diaminoheptanedioate <=> L-Lysine. meso-2,6-Diaminoheptanedioate <=> L-Lysine + CO2 (R00451, EC 4.1.1.20). Catalysed by diaminopimelate decarboxylase: lysA (SA40_1275).

C5 isoprenoid biosynthesis, mevalonate pathway (module M00095, partly present)
(1) Acetyl-CoA <=> Acetoacetyl-CoA. 2 Acetyl-CoA <=> CoA + Acetoacetyl-CoA (R00238, EC 2.3.1.16, 2.3.1.9). Catalysed by acetyl-CoA C-acetyltransferase: thl (SA40_0310), SA40_0516; acetyl-CoA acyltransferase: fadA (SA40_0187).
(2) Acetoacetyl-CoA + Acetyl-CoA <=> (S)-3-Hydroxy-3-methylglutaryl-CoA. (S)-3-Hydroxy-3-methylglutaryl-CoA + CoA <=> Acetyl-CoA + H2O + Acetoacetyl-CoA (R01978, EC 2.3.3.10). Catalysed by hydroxymethylglutaryl-CoA synthase: mvaS (SA40_2298).
(3) (S)-3-Hydroxy-3-methylglutaryl-CoA <=> (R)-Mevalonate. Reaction R02082. No gene is listed for this step.
(4) (R)-Mevalonate <=> (R)-5-Phosphomevalonate. ATP + (R)-Mevalonate <=> ADP + (R)-5-Phosphomevalonate (R02245, EC 2.7.1.36). Catalysed by mevalonate kinase: mvaK1 (SA40_0531).
(5) (R)-5-Phosphomevalonate <=> (R)-5-Diphosphomevalonate. ATP + (R)-5-Phosphomevalonate <=> ADP + (R)-5-Diphosphomevalonate (R03245, EC 2.7.4.2). Catalysed by phosphomevalonate kinase: mvaK2 (SA40_0533).
(6) (R)-5-Diphosphomevalonate <=> Isopentenyl diphosphate. ATP + (R)-5-Diphosphomevalonate <=> ADP + Orthophosphate + Isopentenyl diphosphate + CO2 (R01121, EC 4.1.1.33). Catalysed by diphosphomevalonate decarboxylase: mvaD (SA40_0532).
(7) Isopentenyl diphosphate <=> Dimethylallyl diphosphate (R01123, EC 5.3.3.2). Catalysed by isopentenyl-diphosphate Delta-isomerase: fni (SA40_2091).

Ornithine-ammonia cycle (module M00978, partly present)
(1) Ammonia <=> L-Glutamine. ATP + L-Glutamate + Ammonia <=> ADP + Orthophosphate + L-Glutamine (R00253, EC 6.3.1.2). Catalysed by glutamine synthetase: glnA (SA40_1181).
(2) L-Glutamine <=> Carbamoyl phosphate. 2 ATP + L-Glutamine + HCO3- + H2O <=> 2 ADP + Orthophosphate + L-Glutamate + Carbamoyl phosphate (R00575, EC 6.3.5.5). Catalysed by carbamoyl-phosphate synthase large subunit: pyrAB (SA40_1075); carbamoyl-phosphate synthase small subunit: pyrAA (SA40_1074).
(3) Carbamoyl phosphate <=> L-Citrulline. Carbamoyl phosphate + L-Ornithine <=> Orthophosphate + L-Citrulline (R01398, EC 2.1.3.3). Catalysed by ornithine carbamoyltransferase: otc (SA40_1038), arcB (SA40_2390).
(4) L-Citrulline <=> N-(L-Arginino)succinate. ATP + L-Citrulline + L-Aspartate <=> AMP + Diphosphate + N-(L-Arginino)succinate (R01954, EC 6.3.4.5). Catalysed by argininosuccinate synthase: argG (SA40_0828).
(5) N-(L-Arginino)succinate <=> L-Arginine. N-(L-Arginino)succinate <=> Fumarate + L-Arginine (R01086, EC 4.3.2.1). Catalysed by argininosuccinate lyase: argH (SA40_0827).
(6) L-Arginine <=> CO2 + Ammonia. Reaction R13308. No gene is listed for this step.

Phenylalanine biosynthesis, chorismate => phenylpyruvate => phenylalanine (module M00024, partly present)
(1) Chorismate <=> Prephenate (R01715, EC 5.4.99.5). Catalysed by chorismate mutase: SA40_1512; 3-deoxy-7-phosphoheptulonate synthase / chorismate mutase: SA40_1599.
(2) Prephenate <=> Phenylpyruvate. Prephenate <=> Phenylpyruvate + H2O + CO2 (R01373, EC 4.2.1.51). Catalysed by prephenate dehydratase: SA40_1756.
(3) Phenylpyruvate <=> L-Phenylalanine. L-Phenylalanine + 2-Oxoglutarate <=> Phenylpyruvate + L-Glutamate (R00694, EC 2.6.1.9). Catalysed by histidinol-phosphate aminotransferase: SA40_0664, hisC.

Further reactions
* 3-Oxo-OPC8-CoA <=> OPC6-CoA. OPC6-CoA + Acetyl-CoA <=> CoA + 3-Oxo-OPC8-CoA (R07891, EC 2.3.1.16). Catalysed by acetyl-CoA acyltransferase: fadA.
* 3-Oxo-OPC6-CoA <=> OPC4-CoA. OPC4-CoA + Acetyl-CoA <=> CoA + 3-Oxo-OPC6-CoA (R07895, EC 2.3.1.16). Catalysed by acetyl-CoA acyltransferase: fadA.
* 3-Oxo-OPC4-CoA <=> (+)-7-Isojasmonic acid CoA. (+)-7-Isojasmonic acid CoA + Acetyl-CoA <=> CoA + 3-Oxo-OPC4-CoA (R07899, EC 2.3.1.16). Catalysed by acetyl-CoA acyltransferase: fadA.
* (S)-3-Hydroxy-3-methylglutaryl-CoA <=> (R)-Mevalonate. (R)-Mevalonate + CoA + 2 NAD+ <=> (S)-3-Hydroxy-3-methylglutaryl-CoA + 2 NADH + 2 H+ (R02081, EC 1.1.1.88). Catalysed by hydroxymethylglutaryl-CoA reductase: mvaA (SA40_2297).
* 2-Phosphoglycolate <=> Glycolate. 2-Phosphoglycolate + H2O <=> Glycolate + Orthophosphate (R01334, EC 3.1.3.18). Catalysed by phosphoglycolate phosphatase: SA40_0495, SA40_0513.
* Hydrogen peroxide <=> Oxygen. 2 Hydrogen peroxide <=> Oxygen + 2 H2O (R00009, EC 1.11.1.6). Catalysed by catalase: katA (SA40_1213).
* Glycine <=> L-Serine. 5,10-Methylenetetrahydrofolate + Glycine + H2O <=> Tetrahydrofolate + L-Serine (R00945, EC 2.1.2.1). Catalysed by glycine hydroxymethyltransferase: glyA (SA40_1872).
* Hydroxypyruvate <=> D-Glycerate. D-Glycerate + NAD+ <=> Hydroxypyruvate + NADH + H+ (R01388, EC 1.1.1.26). Catalysed by glyoxylate reductase: SA40_0797.
* Glycine <=> Ammonia. Glycine + Tetrahydrofolate + NAD+ <=> 5,10-Methylenetetrahydrofolate + Ammonia + CO2 + NADH + H+ (R01221, EC 1.4.1.27). Catalysed by glycine cleavage system P protein (glycine dehydrogenase) subunit 1: SA40_1407; glycine cleavage system P protein (glycine dehydrogenase) subunit 2: SA40_1406; dihydrolipoyl dehydrogenase: pdhD (SA40_0967), bfmBC (SA40_1390); glycine cleavage system T protein (aminomethyltransferase): gcvT (SA40_1408); glycine cleavage system H protein: gcvH (SA40_0746).
* 2-Methoxy-6-all-trans-polyprenyl-1,4-benzoquinol <=> 5-Methoxy-2-methyl-3-(all-trans-polyprenyl)benzene-1,4-diol. S-Adenosyl-L-methionine + 2-Methoxy-6-all-trans-polyprenyl-1,4-benzoquinol <=> S-Adenosyl-L-homocysteine + 5-Methoxy-2-methyl-3-(all-trans-polyprenyl)benzene-1,4-diol (R09737, EC 2.1.1.201). Catalysed by demethylmenaquinone methyltransferase / 2-methoxy-6-polyprenyl-1,4-benzoquinol methylase: menH.
* D-Fructose 6-phosphate <=> D-Mannose 6-phosphate. D-Mannose 6-phosphate <=> D-Fructose 6-phosphate (R00772, EC 5.3.1.8). Catalysed by mannose-6-phosphate isomerase: SA40_1902, pmi (SA40_2398).
* 4-(Cytidine 5'-diphospho)-2-C-methyl-D-erythritol <=> 2-Phospho-4-(cytidine 5'-diphospho)-2-C-methyl-D-erythritol. 4-(Cytidine 5'-diphospho)-2-C-methyl-D-erythritol + ATP <=> 2-Phospho-4-(cytidine 5'-diphospho)-2-C-methyl-D-erythritol + ADP (R05634, EC 2.7.1.148). Catalysed by 4-diphosphocytidyl-2-C-methyl-D-erythritol kinase: ispE (SA40_0433).
* Anthraniloyl-CoA <=> 2-Methylquinolin-4-ol. Anthraniloyl-CoA + 2 Malonyl-CoA <=> 2-Methylquinolin-4-ol + 3 CO2 + 3 CoA (R12049, EC 2.3.1.-). Catalysed by acyl carrier protein: acpP (SA40_1105).
* Indoleglycerol phosphate <=> Indole. Indoleglycerol phosphate <=> Indole + D-Glyceraldehyde 3-phosphate (R02340, EC 4.2.1.20). Catalysed by tryptophan synthase alpha chain: trpA; tryptophan synthase beta chain: trpB.
* L-Methionine <=> S-Adenosyl-L-methionine. Orthophosphate + Diphosphate + S-Adenosyl-L-methionine <=> ATP + L-Methionine + H2O (R00177, EC 2.5.1.6). Catalysed by S-adenosylmethionine synthetase: SA40_1647.
* Acetyl-CoA + Oxaloacetate <=> Citrate. Citrate + CoA <=> Acetyl-CoA + H2O + Oxaloacetate (R00351, EC 2.3.3.5). Catalysed by 2-methylcitrate synthase: citZ (SA40_1556).
* Citrate <=> cis-Aconitate. Citrate <=> cis-Aconitate + H2O (R01325, EC 4.2.1.3). Catalysed by aconitate hydratase A / 2-methylisocitrate dehydratase: citB (SA40_1228).
* cis-Aconitate <=> Isocitrate. Isocitrate <=> cis-Aconitate + H2O (R01900, EC 4.2.1.3). Catalysed by aconitate hydratase A / 2-methylisocitrate dehydratase: citB.
* Fe-coproporphyrin III <=> Heme. Fe-coproporphyrin III + 2 Hydrogen peroxide <=> Heme + 2 CO2 + 4 H2O (R11522, EC 1.3.98.5). Catalysed by hydrogen peroxide-dependent heme synthase: SA40_0528.
* L-Arogenate <=> L-Phenylalanine. L-Arogenate <=> L-Phenylalanine + H2O + CO2 (R00691, EC 4.2.1.51). Catalysed by prephenate dehydratase: SA40_1756.
* trans,trans-Farnesyl diphosphate <=> di-trans,poly-cis-Undecaprenyl diphosphate. trans,trans-Farnesyl diphosphate + 8 Isopentenyl diphosphate <=> di-trans,poly-cis-Undecaprenyl diphosphate + 8 Diphosphate (R06447, EC 2.5.1.31). Catalysed by undecaprenyl diphosphate synthase: uppS (SA40_1133).
